A KEGG organism pathway
Organism: Rhodococcus erythropolis BG43 (Prokaryotes > Bacteria > Actinomycetota > Rhodococcus)
Derived from the reference map by orthology, which does not show that the pathway is active here.
Only part of this genome's gene assignments is listed here.

## Reaction sequence 1 (genes listed for only part of it)
1) Geranylgeranyl diphosphate => Prephytoene diphosphate. 2 Geranylgeranyl diphosphate <=> Diphosphate + Prephytoene diphosphate (R02065, EC 2.5.1.32). Catalysed by 15-cis-phytoene synthase: XU06_16590.
2) Prephytoene diphosphate => 15-cis-Phytoene. Prephytoene diphosphate <=> Diphosphate + 15-cis-Phytoene (R04218, EC 2.5.1.32). Catalysed by 15-cis-phytoene synthase: XU06_16590.
3) 15-cis-Phytoene => 15,9'-dicis-Phytofluene. Reaction R09653.
4) 15,9'-dicis-Phytofluene => 9,15,9'-tricis-zeta-Carotene. Reaction R09654.
5) 9,15,9'-tricis-zeta-Carotene => 9,9'-dicis-zeta-Carotene. Reaction R09655.
6) 9,9'-dicis-zeta-Carotene => 7,9,9'-tricis-Neurosporene. Reaction R09656.
7) 7,9,9'-tricis-Neurosporene => 7,9,7',9'-tetracis-Lycopene. Reaction R09658.
8) 7,9,7',9'-tetracis-Lycopene => Lycopene. Reaction R07512.
9) From the product of step 2: 15-cis-Phytoene => all-trans-Phytofluene. 15-cis-Phytoene + Acceptor <=> all-trans-Phytofluene + Reduced acceptor (R09692, EC 1.3.99.28, 1.3.99.29, 1.3.99.31). Catalysed by phytoene desaturase: XU06_16580.
10) all-trans-Phytofluene => all-trans-zeta-Carotene. all-trans-Phytofluene + Acceptor <=> all-trans-zeta-Carotene + Reduced acceptor (R04787, EC 1.3.99.28, 1.3.99.29, 1.3.99.31). Catalysed by phytoene desaturase: XU06_16580.
11) all-trans-zeta-Carotene => all-trans-Neurosporene. all-trans-zeta-Carotene + Reduced acceptor + Oxygen <=> all-trans-Neurosporene + 2 H2O + Acceptor (R04798, EC 1.3.99.26, 1.3.99.28, 1.3.99.31). Catalysed by phytoene desaturase: XU06_16580.
12) all-trans-Neurosporene => Lycopene. all-trans-Neurosporene + Reduced acceptor + Oxygen <=> Lycopene + Acceptor + 2 H2O (R04800, EC 1.3.99.26, 1.3.99.31). Catalysed by phytoene desaturase: XU06_16580.

## Reaction sequence 2 (genes listed for only part of it)
1) Lycopene <=> gamma-Carotene (R05341, EC 5.5.1.19). Catalysed by lycopene beta-cyclase: XU06_14255.
2) gamma-Carotene <=> beta-Carotene (R03824, EC 5.5.1.19). Catalysed by lycopene beta-cyclase: XU06_14255.
3) beta-Carotene => beta-Cryptoxanthin. Reaction R07558.
4) beta-Cryptoxanthin => Zeaxanthin. Reaction R07559.

## Further reactions
* delta-Carotene <=> alpha-Carotene (R06962, EC 5.5.1.19). Catalysed by lycopene beta-cyclase: XU06_14255.
* Prephytoene diphosphate => 15-cis-Phytoene. Prephytoene diphosphate <=> all-trans-Phytoene + Diphosphate (R07270, EC 2.5.1.32). Catalysed by 15-cis-phytoene synthase: XU06_16590.
* all-trans-Neurosporene <=> beta-Zeacarotene (R04801, EC 5.5.1.19). Catalysed by lycopene beta-cyclase: XU06_14255.
* beta-Zeacarotene <=> 7,8-Dihydro-beta-carotene (R07856, EC 5.5.1.19). Catalysed by lycopene beta-cyclase: XU06_14255.

This pathway is Carotenoid biosynthesis - Rhodococcus erythropolis BG43.
KEGG pathway reb00906
Class: Metabolism > Metabolism of terpenoids and polyketides

## Modules complete in this genome
* Lycopene biosynthesis, geranylgeranyl-PP => lycopene (M00097)
